LPlantarum (Anna-cell/mimeco): L-isoleucine degradation II
Organism: an organism or community that the file does not name
20 reactions and 14 genes.

- NAD + Ethanol ⇌ H+ + NADH + Acetaldehyde in the cytosol. Ethanol:NAD+ oxidoreductase (EC 1.1.1.1), encoded by WP_022638376.1.
- NAD + Glycerol ⇌ H+ + NADH + D-Glyceraldehyde in the cytosol. Glycerol:NAD+ oxidoreductase (EC 1.1.1.1), encoded by WP_003642161.1 or WP_003642162.1 or WP_003642522.1 or WP_003643430.1 or WP_003643521.1 or WP_013355859.1 or WP_013355876.1 or WP_022638376.1 or WP_022638522.1.
- 2-Oxoglutarate + L-Leucine ⇌ L-Glutamate + 4MOP in the cytosol. L-Leucine:2-oxoglutarate aminotransferase (EC 2.6.1.42), encoded by WP_003641425.1.
- 2-Oxoglutarate + L-Valine ⇌ L-Glutamate + 3-Methyl-2-oxobutanoate in the cytosol. L-Valine:2-oxoglutarate aminotransferase (EC 2.6.1.42), encoded by WP_003641425.1.
- 2-Oxoglutarate + L-Isoleucine ⇌ L-Glutamate + 3MOP in the cytosol. L-Isoleucine:2-oxoglutarate aminotransferase (EC 2.6.1.42), encoded by WP_003641425.1.
- NAD + Retinol ⇌ H+ + NADH + Retinal in the cytosol. Retinol:NAD+ oxidoreductase (EC 1.1.1.1), encoded by WP_003644332.1 or WP_013355178.1 or WP_022638376.1.
- H+ + NADH + Propanal ⇌ NAD + Optal in the cytosol. Propane-1,3-diol:NAD+ 1-oxidoreductase (EC 1.1.1.1), encoded by WP_003644879.1 or WP_022638376.1.
- NAD + 2-phenylethanol ⇌ H+ + NADH + alpha-Tolualdehyde in the cytosol. Phenylethylalcohol:NAD+ oxidoreductase (EC 1.1.1.1), encoded by WP_003642307.1 or WP_022638376.1.
- NAD + Tyrosol ⇌ H+ + NADH + 4-Hydroxyphenylacetaldehyde in the cytosol. 4-Hydroxyphenylethanol:NAD+ oxidoreductase (EC 1.1.1.1), encoded by WP_003642307.1 or WP_022638376.1.
- NAD + 5beta-Cholestane-3alpha,7alpha,26-triol ⇌ H+ + NADH + 3alpha,7alpha-Dihydroxy-5beta-cholestan-26-al in the cytosol. rxn03282 (EC 1.1.1.1), encoded by WP_022638376.1.
- NAD + 3,4-Dihydroxyphenylethyleneglycol ⇌ H+ + NADH + 3,4-Dihydroxymandelaldehyde in the cytosol. 3,4-Dihydroxyphenylethyleneglycol:NAD+ oxidoreductase (EC 1.1.1.1), encoded by WP_022638376.1.
- NAD + Isoamyl alcohol ⇌ H+ + NADH + 3-Methylbutanal in the cytosol. 3-Methylbutanol:NAD(P) oxidoreductase (EC 1.1.1.1), encoded by WP_022638376.1.
- NAD + 1-Naphthalenemethanol ⇌ H+ + NADH + 1-Naphthaldehyde in the cytosol. 1-hydroxymethylnaphthalene:NAD+ oxidoreductase (EC 1.1.1.1), encoded by WP_022638376.1.
- NAD + (2-Naphthyl)methanol ⇌ H+ + NADH + 2-Naphthaldehyde in the cytosol. (2-naphthyl)methanol:NAD+ oxidoreductase (EC 1.1.1.1), encoded by WP_022638376.1.
- H+ + NADH + Chloral hydrate → H2O + NAD + Trichloroethanol in the cytosol. Trichloroethanol:NAD+ oxidoreductase (EC 1.1.1.1), encoded by WP_022638376.1.
- H+ + NADH + Aldophosphamide ⇌ NAD + Alcophosphamide in the cytosol. alcophosphamide:NAD+ oxidoreductase (EC 1.1.1.1), encoded by WP_022638376.1.
- NAD + 2-Phenyl-1,3-propanediol monocarbamate ⇌ H+ + NADH + 3-Carbamoyl-2-phenylpropionaldehyde in the cytosol. 2-phenyl-1,3-propanediol monocarbamate:NAD+ oxidoreductase (EC 1.1.1.1), encoded by WP_022638376.1.
- NAD + 4-Hydroxy-5-phenyltetrahydro-1,3-oxazin-2-one ⇌ H+ + NADH + 5-Phenyl-1,3-oxazinane-2,4-dione in the cytosol. 4-hydroxy-5-phenyltetrahydro-1,3-oxazin-2-one:NAD+ oxidoreductase (EC 1.1.1.1), encoded by WP_022638376.1.
- NAD + trans-3-Chloro-2-propene-1-ol ⇌ H+ + NADH + 3-Chloroallyl aldehyde in the cytosol. trans-3-Chloro-2-propene-1-ol:NAD+ oxidoreductase (EC 1.1.1.1), encoded by WP_022638376.1.
- NAD + cis-3-Chloro-2-propene-1-ol ⇌ H+ + NADH + cis-3-Chloroallyl aldehyde in the cytosol. cis-3-Chloro-2-propene-1-ol:NAD+ oxidoreductase (EC 1.1.1.1), encoded by WP_022638376.1.